N-Glycan Degradation in an organism or community that the file does not name
Subsystem of BC07_30 (blhansen/GEM_method_review), a genome-scale metabolic model of an organism or community that the file does not name. It holds 5 reactions and 5 genes.
The model file names no subsystems; reactions are grouped by the subsystem or pathway that their identifiers have in BiGG, VMH, KEGG or MetaCyc, so a group may be only a fragment of its pathway.

1. glycosylasparaginase, lysosomal (GASNASE2ly)
   H2O + N-Acetyl-beta-D-glucosaminyl-1,2-alpha-D-mannosyl-1,3-(N-acetyl-beta-D-glucosaminyl-1,2-alpha-D-mannosyl-1,6)-(N-acetyl-beta-D-glucosaminyl-1,4)-beta-D-mannosyl-1,4-N-acetyl-beta-D-glucosaminyl-R => protein-linked asparagine residue (N-glycosylation site) + n2m2nmasn (w/o peptide linkage)  (lysosome)
   Genes: HGNC:318

2. endo-beta-N-acetylglucosaminidase, lysosomal (ENGASE2ly)
   H2O + n2m2nmasn (w/o peptide linkage) => aldehydo-N-acetyl-D-glucosamine + reducing GlcNAc removed form of n2m2nmasn (w/o peptide)  (lysosome)

3. beta-N-acetylhexosaminidase, lysosomal (AHEXASE2ly)
   3 H2O + reducing GlcNAc removed form of n2m2nmasn (w/o peptide) => 3 aldehydo-N-acetyl-D-glucosamine + (alpha-D-mannosyl)2-beta-D-mannosyl-N-acetylglucosamine  (lysosome)
   Genes: (HGNC:4878 and HGNC:4879) or HGNC:4878 or HGNC:4879

4. alpha-mannosidase, lysosomal (A_MANASEly)
   2 H2O + (alpha-D-mannosyl)2-beta-D-mannosyl-N-acetylglucosamine => 2 D-mannose + beta-1,4-mannose-N-acetylglucosamine  (lysosome)
   Genes: HGNC:6826

5. beta-mannosidase, lysosomal (B_MANNASEly)
   H2O + beta-1,4-mannose-N-acetylglucosamine => aldehydo-N-acetyl-D-glucosamine + D-mannose  (lysosome)
   Genes: HGNC:6831